Path2Models BMID000000141719: Carbon fixation pathways in prokaryotes
Organism: Bifidobacterium longum subsp. infantis (strain 157F)
19 reactions and 20 genes.
The model assigns no subsystems; reactions are grouped by the KEGG pathway of their KEGG reaction, so a group may be only a fragment of its pathway. Arrows are two-way because the pipeline did not curate directions.

1. Succinate:CoA ligase (ADP-forming) (MNXR4958_i), EC 6.2.1.4, 6.2.1.5
   ADP + phosphate + succinyl-CoA(5-) ⇌ CoA + succinate(2-) + ATP  (intracellular)
   Genes: BLIF_1016 or BLIF_1017

2. Succinate:(acceptor) oxidoreductase (MNXR55430_i), EC 1.3.5.1, 1.3.99.1
   H(+) + succinate(2-) + FAD ⇌ H(+) + FADH2 + fumarate(2-)  (intracellular)
   Genes: BLIF_0709 or BLIF_0710

3. succinyl-CoA:malate CoA-transferase (MNXR14596_i), EC 2.8.3.-
   succinyl-CoA(5-) + (S)-malate ⇌ (S)-malyl-CoA + succinate(2-)  (intracellular)
   Genes: BLIF_1016 or BLIF_1017

4. isocitrate hydro-lyase (cis-aconitate-forming) (MNXR30609_i), EC 4.2.1.3
   H2O + cis-aconitate(3-) ⇌ isocitrate(3-)  (intracellular)
   Genes: BLIF_1245

5. Isocitrate:NADP+ oxidoreductase (decarboxylating) (MNXR31729_i), EC 1.1.1.42
   CO(2) + 2-oxoglutarate + NADPH ⇌ NADP(+) + isocitrate(3-)  (intracellular)
   Genes: BLIF_1128

6. 5,10-methylenetetrahydrofolate:NADP+ oxidoreductase (MNXR3642_i), EC 1.5.1.5
   (6R)-5,10-methylenetetrahydrofolate + NADP(+) ⇌ (6R)-5,10-methenyltetrahydrofolate + NADPH  (intracellular)
   Genes: BLIF_0643

7. 5,10-Methenyltetrahydrofolate 5-hydrolase (decyclizing) (MNXR3641_i), EC 3.5.4.9, 6.3.4.3
   H2O + (6R)-5,10-methenyltetrahydrofolate ⇌ H(+) + 10-formyltetrahydrofolate(2-)  (intracellular)
   Genes: BLIF_0643

8. Formate:tetrahydrofolate ligase (ADP-forming) (MNXR2319_i), EC 3.5.4.9, 6.3.4.3
   ATP + formate + (6S)-5,6,7,8-tetrahydrofolate ⇌ 10-formyltetrahydrofolate(2-) + ADP + phosphate  (intracellular)
   Genes: BLIF_0146 or BLIF_0525 or BLIF_1014

9. citrate hydro-lyase (cis-aconitate-forming) (MNXR443_i), EC 4.2.1.3, 4.2.1.4
   H2O + cis-aconitate(3-) ⇌ citrate  (intracellular)
   Genes: BLIF_1245

10. acetyl-CoA:oxaloacetate C-acetyltransferase [(pro-S)-carboxymethyl-forming, ADP-phosphorylating] (MNXR389_i), EC 2.3.3.8, 4.1.3.6
   CoA + citrate + ATP ⇌ acetyl-CoA(4-) + oxaloacetate + ADP + phosphate  (intracellular)
   Genes: BLIF_1586

11. acetyl-CoA:phosphate acetyltransferase (MNXR4502_i), EC 2.3.1.8
   CoA + acetyl phosphate(2-) ⇌ acetyl-CoA(4-) + phosphate  (intracellular)
   Genes: BLIF_0665

12. Acetyl-CoA:carbon-dioxide ligase (ADP-forming) (MNXR358_i), EC 6.4.1.2
   H(+) + malonyl-CoA(5-) + ADP + phosphate ⇌ acetyl-CoA(4-) + ATP + bicarbonate  (intracellular)
   Genes: BLIF_1805

13. pyruvate:ferredoxin 2-oxidoreductase (CoA-acetylating) (MNXR56605_i), EC 1.2.7.-, 1.2.7.1
   H(+) + CO(2) + reduced ferredoxin + acetyl-CoA(4-) ⇌ CoA + oxidized ferredoxin + pyruvate  (intracellular)
   Genes: BLIF_0561 or BLIF_0696

14. 2-oxoglutarate:ferredoxin oxidoreductase (decarboxylating) (MNXR3972_i), EC 1.2.7.3
   2 H(+) + CO(2) + 2 reduced ferredoxin + succinyl-CoA(5-) ⇌ CoA + 2 oxidized ferredoxin + 2-oxoglutarate  (intracellular)
   Genes: BLIF_0561

15. ATP:pyruvate,water phosphotransferase (MNXR4414_i), EC 2.7.9.2
   H2O + pyruvate + ATP ⇌ 2 H(+) + AMP + phosphoenolpyruvate + phosphate  (intracellular)
   Genes: BLIF_0648

16. phosphate:oxaloacetate carboxy-lyase (adding phosphate;phosphoenolpyruvate-forming) (MNXR4381_i), EC 4.1.1.31
   H(+) + oxaloacetate + phosphate ⇌ CO(2) + H2O + phosphoenolpyruvate  (intracellular)
   Genes: BLIF_0030

17. ATP:acetate phosphotransferase (MNXR390_i), EC 2.7.2.1, 2.7.2.15
   acetyl phosphate(2-) + ADP ⇌ acetate + ATP  (intracellular)
   Genes: BLIF_0664

18. 5-methyltetrahydrofolate:NAD+ oxidoreductase (MNXR3644_i), EC 1.5.1.20
   H(+) + NADH(2-) + (6R)-5,10-methylenetetrahydrofolate ⇌ 5-methyltetrahydrofolate(2-) + NAD(+)  (intracellular)
   Genes: BLIF_0936

19. (S)-3-Hydroxybutanoyl-CoA:NAD+ oxidoreductase (MNXR2899_i), EC 1.1.1.157, 1.1.1.211, 1.1.1.35
   H(+) + NADH(2-) + acetoacetyl-CoA(4-) ⇌ (S)-3-hydroxybutanoyl-CoA(4-) + NAD(+)  (intracellular)
   Genes: BLIF_1433